Thiamine metabolism in Staphylococcus epidermidis FRI909
Subsystem of AGORA2 Staphylococcus epidermidis FRI909, a genome-scale metabolic model of Staphylococcus epidermidis FRI909, version 2.01. It holds 14 reactions and 26 genes.

- Glycine + O2 => Hydrogen peroxide + Iminoglycine in the cytosol. Glycine oxidase (EC 1.4.3.19), encoded by 764544.3.1604.peg. MetaNetX MNXR94114.
- 1-deoxy-D-xylulose 5-phosphate + Iminoglycine + Thiocarboxy-[ThiS protein] <=> 2-[(2R,5Z)-2-Carboxy-4-methylthiazol-5(2H)-ylidene]ethyl phosphate + 2 H2O + H+ + [ThiS protein] in the cytosol. Thiazole synthase, encoded by 764544.3.1606.peg.
- Glycine + H2O + O2 => glyoxylate + Hydrogen peroxide + Ammonium in the cytosol. Glycine oxidase (EC 1.4.3.19, 1.4.3.3), encoded by GSEF_RS03670 or WP_002458195.1.
- Adenylyl-[ThiS protein] + S-sulfanylcysteine-[IscS protein] + NADPH <=> AMP + HS-[IscS protein] + NADP+ + Thiocarboxy-[ThiS protein] in the cytosol. tRNA uracil 4-sulfurtransferase, encoded by 764544.3.1056_20.peg.
- ATP + L-cysteine + 1-deoxy-D-xylulose 5-phosphate + L-tyrosine => 4-Hydroxy-benzyl alcohol + 4-Methyl-5-(2-phosphoethyl)-thiazole + L-alanine + AMP + CO2 + H2O + H+ + Diphosphate in the cytosol. thiazole phosphate synthesis, encoded by GSEF_RS03655 and unknown gene and (GSEF_RS06615 or WP_002457775.1 or WP_002457210.1) and unknown gene and GSEF_RS03660 and GSEF_RS03665. MetaNetX MNXR69971.
- 2-Methyl-4-amino-5-hydroxymethylpyrimidine diphosphate + 4-Methyl-5-(2-phosphoethyl)-thiazole + H+ => Diphosphate + Thiamin monophosphate in the cytosol. thiamine-phosphate diphosphorylase (EC 2.5.1.3), encoded by GSEF_RS00360 or GSEF_RS03675. MetaNetX MNXR55960.
- ATP + Thiamin monophosphate => ADP + Thiamine diphosphate in the cytosol. thiamine-phosphate kinase (EC 2.7.4.16), encoded by EQW00_RS10825 or GSEF_RS02670.
- H2O + Thiamine diphosphate => H+ + phosphate + Thiamin monophosphate in the cytosol. Thiamin Pyrophosphatase (EC 3.6.1.-, 3.6.1.15), encoded by WP_002457414.1. KEGG R00615; MetaNetX MNXR104756.
- 2-Methyl-4-amino-5-hydroxymethylpyrimidine diphosphate + 4-Methyl-5-[2-(phosphonooxy)ethyl]-1,3-thiazole-2-carboxylate + 2 H+ <=> CO2 + Diphosphate + Thiamin monophosphate in the cytosol. Thiamine-phosphate diphosphorylase, encoded by 764544.3.1603_5.peg or 764544.3.2328_5.peg.
- ATP + Thiamin => AMP + H+ + Thiamine diphosphate in the cytosol. Thiamin Pyrophosphokinase (Ec 2.7.6.2), encoded by GSEF_RS09425. KEGG R00619; MetaNetX MNXR104886.
- H2O + Thiamin => 4-Amino-5-hydroxymethyl-2-methylpyrimidine + 4-Methyl-5-(2-hydroxyethyl)-thiazole + H+ in the cytosol. thiaminase (EC 3.5.99.2), encoded by GSEF_RS00350 or (WP_002458386.1 or GSEF_RS02575). MetaNetX MNXR5106.
- 4-Amino-5-hydroxymethyl-2-methylpyrimidine + ATP => 4-Amino-2-methyl-5-phosphomethylpyrimidine + ADP + H+ in the cytosol. hydroxymethylpyrimidine kinase (ATP) (EC 2.7.1.49), encoded by GSEF_RS00355. MetaNetX MNXR2985.
- 4-Amino-2-methyl-5-phosphomethylpyrimidine + ATP => 2-Methyl-4-amino-5-hydroxymethylpyrimidine diphosphate + ADP in the cytosol. phosphomethylpyrimidine kinase (EC 2.7.4.7), encoded by 764544.3.2330_18.peg. MetaNetX MNXR69768.
- 4-Methyl-5-(2-hydroxyethyl)-thiazole + ATP => 4-Methyl-5-(2-phosphoethyl)-thiazole + ADP + H+ in the cytosol. hydroxyethylthiazole kinase (EC 2.7.1.50), encoded by WP_020363517.1 or GSEF_RS0112115. MetaNetX MNXR2946.

Genes: 764544.3.1606.peg, 764544.3.1604.peg, GSEF_RS03670, WP_002458195.1, WP_020363517.1, GSEF_RS0112115, GSEF_RS00355, 764544.3.2330_18.peg, WP_002457414.1, 764544.3.1056_20.peg, GSEF_RS03655, GSEF_RS06615, WP_002457775.1, WP_002457210.1, GSEF_RS03660, GSEF_RS03665, GSEF_RS09425, GSEF_RS00350, WP_002458386.1, GSEF_RS02575, EQW00_RS10825, GSEF_RS02670, GSEF_RS00360, GSEF_RS03675, 764544.3.1603_5.peg, 764544.3.2328_5.peg